Path2Models BMID000000140853: Valine, leucine and isoleucine biosynthesis
Organism: Solibacter usitatus (strain Ellin6076)
24 reactions and 35 genes.
The model assigns no subsystems; reactions are grouped by the KEGG pathway of their KEGG reaction, so a group may be only a fragment of its pathway. Arrows are two-way because the pipeline did not curate directions.

1. R03898, EC 4.2.1.35
   H2O + citraconate(2-) <-> D-erythro-3-methylmalate(2-)  (intracellular)
   Genes: Acid_4069 or Acid_4070

2. (2R,3S)-3-methylmalate:NAD+ oxidoreductase, EC 1.1.1.85, 1.1.1.n5
   NADH(2-) + CO(2) + 2-oxobutanoate <-> D-erythro-3-methylmalate(2-) + NAD(+)  (intracellular)
   Genes: Acid_4068

3. 3-Isopropylmalate:NAD+ oxidoreductase, EC 1.1.1.85
   H(+) + NADH(2-) + (2S)-2-isopropyl-3-oxosuccinate(2-) <-> NAD(+) + (2R,3S)-3-isopropylmalate(2-)  (intracellular)
   Genes: Acid_4068 or MetaCyc_GHSK_1545_MONOMER or MetaCyc_GHSK_4102_MONOMER

4. 3-Isopropylmalate hydro-lyase, EC 4.2.1.33
   (2R,3S)-3-isopropylmalate(2-) <-> 2-isopropylmaleate(2-) + H2O  (intracellular)
   Genes: Acid_4069 or Acid_4070 or MetaCyc_GHSK_4103_MONOMER or MetaCyc_GHSK_4104_MONOMER

5. 2-Isopropylmalate hydro-lyase, EC 4.2.1.33
   (2S)-2-isopropylmalate(2-) <-> 2-isopropylmaleate(2-) + H2O  (intracellular)
   Genes: Acid_4069 or Acid_4070 or MetaCyc_GHSK_4103_MONOMER or MetaCyc_GHSK_4104_MONOMER

6. L-leucine:NAD+ oxidoreductase (deaminating), EC 1.4.1.9
   H(+) + NADH(2-) + NH4(+) + 4-methyl-2-oxopentanoate <-> L-leucine zwitterion + H2O + NAD(+)  (intracellular)
   Genes: Acid_5573

7. L-Leucine:2-oxoglutarate aminotransferase, EC 2.6.1.42, 2.6.1.6, 2.6.1.67
   4-methyl-2-oxopentanoate + L-glutamate <-> L-leucine zwitterion + 2-oxoglutarate  (intracellular)
   Genes: Acid_5573 or MetaCyc_GHSK_5616_MONOMER

8. L-Valine:2-oxoglutarate aminotransferase, EC 2.6.1.42, 2.6.1.6
   3-methyl-2-oxobutanoate + L-glutamate <-> L-valine zwitterion + 2-oxoglutarate  (intracellular)
   Genes: Acid_5573 or MetaCyc_GHSK_5616_MONOMER

9. L-Isoleucine:2-oxoglutarate aminotransferase, EC 2.6.1.42, 2.6.1.67
   2-oxoglutarate + L-isoleucine zwitterion <-> (S)-3-methyl-2-oxovalerate + L-glutamate  (intracellular)
   Genes: Acid_5573 or MetaCyc_GHSK_5616_MONOMER

10. (R)-2,3-Dihydroxy-3-methylpentanoate hydro-lyase, EC 4.2.1.9
   H2O + (S)-3-methyl-2-oxovalerate <-> (2R,3R)-2,3-dihydroxy-3-methylpentanoate  (intracellular)
   Genes: Acid_0606 or Acid_5866 or MetaCyc_GHSK_610_MONOMER or MetaCyc_GHSK_5909_MONOMER

11. (R)-2,3-Dihydroxy-3-methylpentanoate:NADP+ oxidoreductase (isomerizing), EC 1.1.1.86
   H(+) + (R)-3-hydroxy-3-methyl-2-oxopentanoate + NADPH <-> (2R,3R)-2,3-dihydroxy-3-methylpentanoate + NADP(+)  (intracellular)
   Genes: Acid_0178

12. (R)-2,3-Dihydroxy-3-methylbutanoate:NADP+ oxidoreductase (isomerizing), EC 1.1.1.86
   H(+) + 3-hydroxy-3-methyl-2-oxobutanoate + NADPH <-> NADP(+) + 2,3-dihydroxy-3-methylbutanoate  (intracellular)
   Genes: Acid_0178

13. 2,3-Dihydroxy-3-methylbutanoate hydro-lyase, EC 4.2.1.9
   2,3-dihydroxy-3-methylbutanoate <-> H2O + 3-methyl-2-oxobutanoate  (intracellular)
   Genes: Acid_0606 or Acid_5866 or MetaCyc_GHSK_610_MONOMER or MetaCyc_GHSK_5909_MONOMER

14. acetyl-CoA:3-methyl-2-oxobutanoate C-acetyltransferase (thioester-hydrolysing, carboxymethyl-forming), EC 2.3.3.13, 4.1.3.12
   H2O + acetyl-CoA(4-) + 3-methyl-2-oxobutanoate <-> H(+) + CoA + (2S)-2-isopropylmalate(2-)  (intracellular)
   Genes: Acid_0177 or Acid_4067 or Acid_5704 or MetaCyc_GHSK_179_MONOMER or MetaCyc_GHSK_4101_MONOMER or MetaCyc_GHSK_5747_MONOMER

15. L-Valine:pyruvate aminotransferase, EC 2.6.1.66
   3-methyl-2-oxobutanoate + L-alanine zwitterion <-> L-valine zwitterion + pyruvate  (intracellular)
   Genes: Acid_5573

16. pyruvate:2-oxobutanoate acetaldehydetransferase (decarboxylating), EC 2.2.1.6, 4.1.3.18
   H(+) + 2-oxobutanoate + pyruvate <-> (S)-2-hydroxy-2-ethyl-3-oxobutanoate + CO(2)  (intracellular)
   Genes: Acid_0179 or Acid_0180 or Acid_2243 or Acid_3099 or Acid_6848 or Acid_7276 or MetaCyc_GHSK_181_MONOMER or MetaCyc_GHSK_182_MONOMER or MetaCyc_GHSK_3127_MONOMER

17. (S)-2-Aceto-2-hydroxybutanoate:NADP+ oxidoreductase (isomerizing), EC 1.1.1.86, 5.4.99.3
   (S)-2-hydroxy-2-ethyl-3-oxobutanoate <-> (R)-3-hydroxy-3-methyl-2-oxopentanoate  (intracellular)
   Genes: Acid_0178

18. pyruvate:pyruvate acetaldehydetransferase (decarboxylating), EC 2.2.1.6, 4.1.3.18
   H(+) + 2 pyruvate <-> CO(2) + 2-acetyllactate  (intracellular)
   Genes: Acid_0179 or Acid_0180 or Acid_2243 or Acid_3099 or Acid_6848 or Acid_7276 or MetaCyc_GHSK_181_MONOMER or MetaCyc_GHSK_182_MONOMER or MetaCyc_GHSK_3127_MONOMER

19. 2-Acetolactate methylmutase, EC 1.1.1.86, 5.4.99.3
   3-hydroxy-3-methyl-2-oxobutanoate <-> 2-acetyllactate  (intracellular)
   Genes: Acid_0178

20. R01652, EC 1.1.1.85
   H(+) + (2S)-2-isopropyl-3-oxosuccinate(2-) <-> CO(2) + 4-methyl-2-oxopentanoate  (intracellular)
   Genes: Acid_4068

21. L-Valine:NAD+ oxidoreductase(deaminating), EC 1.4.1.23, 1.4.1.9
   H(+) + NADH(2-) + NH4(+) + 3-methyl-2-oxobutanoate <-> L-valine zwitterion + H2O + NAD(+)  (intracellular)
   Genes: Acid_5573

22. L-Isoleucine:NAD+ oxidoreductase(deaminating), EC 1.4.1.9
   H2O + L-isoleucine zwitterion + NAD(+) <-> H(+) + NADH(2-) + NH4(+) + (S)-3-methyl-2-oxovalerate  (intracellular)
   Genes: Acid_5573

23. L-threonine ammonia-lyase (2-oxobutanoate-forming), EC 4.3.1.19
   NH4(+) + 2-oxobutanoate <-> L-threonine zwitterion  (intracellular)
   Genes: Acid_1729 or Acid_2317 or Acid_2501 or Acid_6665 or Acid_7506 or MetaCyc_GHSK_6715_MONOMER

24. (R)-2-Methylmalate hydro-lyase, EC 4.2.1.35
   H2O + citraconate(2-) <-> D-citramalate(2-)  (intracellular)
   Genes: Acid_4069 or Acid_4070